One subsystem of EMBL GEMs Bacillus simplex SH B26, a genome-scale metabolic model of Bacillus simplex SH B26: 6 reactions and 4 genes.
The model file names no subsystems; reactions are grouped by the subsystem or pathway that their identifiers have in BiGG, VMH, KEGG or MetaCyc, so a group may be only a fragment of its pathway.

- FADH2 + O2 + 4-Hydroxyphenylacetate => FAD + H2O + 3-4-Dihydroxyphenylacetate in the cytosol. 4 hydroxyphenylacetate 3 monooxygenase FADH2 (EC 1.14.14.9), encoded by WP_061462954.1.
- O2 + 3-4-Dihydroxyphenylacetate => H+ + 2-Hydroxy-5-carboxymethylmuconate-Semialdehyde in the cytosol. 3 4 dihydroxyphenylacetate 2 3 dioxygenase (EC 1.13.11.15), no gene assigned.
- H2O + NAD+ + 2-Hydroxy-5-carboxymethylmuconate-Semialdehyde => 2 H+ + NADH + 5-Carboxymethyl-2-hydroxymuconate in the cytosol. 4 carboxy 2 hydroxymuconate 6 semialdehyde dehydrogenase (EC 1.2.1.60), encoded by WP_061463845.1.
- 5-Carboxymethyl-2-hydroxymuconate => 5-Carboxy-2-oxohept-3-enedioate in the cytosol. 5 carboxymethyl 2 hydroxymuconate delta isomerase (EC 5.3.3.10), encoded by WP_061463839.1.
- H+ + 5-Carboxy-2-oxohept-3-enedioate => CO2 + 2-Hydroxyhepta-2-4-dienedioate in the cytosol. 5 carboxy 2 oxohept 3 enedioate decarboxylation, encoded by WP_061463837.1.
- H+ + NADH + O2 + 4-Hydroxyphenylacetate => H2O + NAD+ + 3-4-Dihydroxyphenylacetate in the cytosol. 4 hydroxyphenylacetate 3 monooxygenase nadh (EC 1.14.14.9), encoded by WP_061462954.1.

Subsystem: 4 hydroxyphenylacetate catabolism